newOryzae (nachonase/corOryzae): Sterigmatocystin/Aflatoxin biosynthesis
Organism: an organism or community that the file does not name
15 reactions and 44 genes.

1. Fatty acid synthase (r1814)
   acetyl-coa + 9 malonyl-coa + o2 → norsolorinic acid  (cytosol)
   Genes: OAory_01005750 or OAory_01039070 or OAory_01039500 or OAory_01039620 or OAory_01072760 or OAory_01082350 or OAory_01087550
   Note: Included by getModelFromHomology

2. Norsolorinic acid reductase (r1817), EC 1.1.1.-
   nadph + norsolorinic acid → nadp(+) + averantin  (cytosol)
   Genes: OAory_01009880 or OAory_01029930 or OAory_01033770 or OAory_01066420 or OAory_01069000 or OAory_01107510 or OAory_01113380
   Note: Included by getModelFromHomology

3. cytochrome P450 monooxygenase (r1820), EC 1.14.-.-
   nadph + o2 + averantin → h2o + nadp(+) + 5-hydroxyaverantin  (cytosol)
   Genes: OAory_01033330 or OAory_01037920 or OAory_01038000 or OAory_01038020 or OAory_01093040
   Note: Included by getModelFromHomology

4. Versicolorin B synthase (r1827)
   versiconal → h2o + versicolorin b  (cytosol)
   Genes: OAory_01001620 or OAory_01005650 or OAory_01037940 or OAory_01054670 or OAory_01076390
   Note: Included by getModelFromHomology

5. Sterigmatocystin biosynthesis P450 monooxygenase (r1828)
   nad(+) + versicolorin b → nadh + versicolorin a  (cytosol)
   Genes: OAory_01012270 or OAory_01037930
   Note: Included by getModelFromHomology

6. 1,3,6,8-tetrahydroxynaphthalene reductase (r1829), EC 1.1.-.-
   nadph + versicolorin a → h2o + nadp(+) + 6-demethylsterigmatocystin  (cytosol)
   Genes: OAory_01038000 or OAory_01038040 or OAory_01108160
   Note: Included by getModelFromHomology

7. 1,3,6,8-tetrahydroxynaphthalene reductase (r1831), EC 1.1.-.-
   nadph + versicolorin b → h2o + nadp(+) + dihydrodemethylsterigmatocystin  (cytosol)
   Genes: OAory_01038000 or OAory_01038040 or OAory_01108160
   Note: Included by getModelFromHomology

8. Demethylsterigmatocystin 6-O-methyltransferase (r1834), EC 2.1.1.109
   s-adenosyl-l-methionine + dihydrodemethylsterigmatocystin → s-adenosyl-l-homocysteine + dihydrosterigmatocystin  (cytosol)
   Genes: OAory_01018890 or OAory_01027160 or OAory_01086040 or OAory_01108180
   Note: Included by getModelFromHomology

9. Demethylsterigmatocystin 6-O-methyltransferase (r1837), EC 2.1.1.110
   s-adenosyl-l-methionine + dihydrosterigmatocystin → s-adenosyl-l-homocysteine + dihydro-o-methylsterigmatocystin  (cytosol)
   Genes: OAory_01037960 or OAory_01037970 or OAory_01106110
   Note: Included by getModelFromHomology

10. O-Methylsterigmatocystin oxidoreductase (r1849), EC 1.14.1.-
   nadph + o2 + dihydro-o-methylsterigmatocystin → h2o + nadp(+) + aflatoxin b2  (cytosol)
   Genes: OAory_01013200 or OAory_01017880 or OAory_01036980 or OAory_01037950 or OAory_01073490 or OAory_01076760 or OAory_01085080 or OAory_01091000
   Note: Included by getModelFromHomology

11. O-Methylsterigmatocystin oxidoreductase (r1854), EC 1.14.1.-
   nadph + o2 + dihydro-o-methylsterigmatocystin → h2o + nadp(+) + aflatoxin g2  (cytosol)
   Genes: OAory_01013200 or OAory_01017880 or OAory_01036980 or OAory_01037950 or OAory_01073490 or OAory_01076760 or OAory_01085080 or OAory_01091000
   Note: Included by getModelFromHomology

12. O-Methylsterigmatocystin oxidoreductase (r1839), EC 1.14.1.-
   nadph + o2 + 7-o-methylsterigmatocystin → h2o + nadp(+) + aflatoxin b1  (cytosol)
   Genes: OAory_01013200 or OAory_01017880 or OAory_01073490 or OAory_01076760
   Note: Included by getModelFromHomology

13. Sterigmatocystin biosynthesis protein stcO (r1825)
   o2 + averufin → h2o + versiconal hemiacetal acetate  (cytosol)
   Genes: OAory_01037980
   Note: Included by getModelFromHomology

14. O-Methylsterigmatocystin oxidoreductase (r1839_bccDraftFromAoryzae), EC 1.14.1.-
   nadph + o2 + o-methylsterigmatocystin → h2o + nadp(+) + aflatoxin b1  (cytosol)
   Genes: OAory_01013200 or OAory_01017880 or OAory_01036980 or OAory_01037950 or OAory_01073490 or OAory_01076760 or OAory_01085080 or OAory_01091000
   Note: Included by getModelFromHomology

15. O-Methylsterigmatocystin oxidoreductase (r1844), EC 1.14.1.-
   nadph + o2 + o-methylsterigmatocystin → h2o + nadp(+) + aflatoxin g1  (cytosol)
   Genes: OAory_01013200 or OAory_01017880 or OAory_01036980 or OAory_01037950 or OAory_01073490 or OAory_01076760 or OAory_01085080 or OAory_01091000
   Note: Included by getModelFromHomology

Genes: OAory_01005750, OAory_01039070, OAory_01039500, OAory_01039620, OAory_01072760, OAory_01082350, OAory_01087550, OAory_01001620, OAory_01005650, OAory_01037940, OAory_01054670, OAory_01076390, OAory_01038000, OAory_01038040, OAory_01108160, OAory_01013200, OAory_01017880, OAory_01073490, OAory_01076760, OAory_01009880, OAory_01029930, OAory_01033770, OAory_01066420, OAory_01069000, OAory_01107510, OAory_01113380, OAory_01033330, OAory_01037920, OAory_01038020, OAory_01093040, OAory_01037980, OAory_01012270, OAory_01037930, OAory_01018890, OAory_01027160, OAory_01086040, OAory_01108180, OAory_01037960, OAory_01037970, OAory_01106110, OAory_01036980, OAory_01037950, OAory_01085080, OAory_01091000